Pathway: Chloroalkane and chloroalkene degradation - Ectopseudomonas mendocina NK-01
KEGG pathway pmk00625
Organism: Ectopseudomonas mendocina NK-01 (Prokaryotes > Bacteria > other Gammaproteobacteria > Ectopseudomonas)
Genes are placed on KEGG's reference pathway by orthology. The organism may not use every step.
Class: Metabolism > Xenobiotics biodegradation and metabolism

[Reactions]
- Formaldehyde => Formate. Formaldehyde + NAD+ + H2O <=> Formate + NADH + H+ (R00604, EC 1.2.1.46). Catalysed by glutathione-independent formaldehyde dehydrogenase: MDS_4445.
- 2-Chloroethanol => Chloroacetaldehyde. 2-Chloroethanol + 2 Ferricytochrome c <=> Chloroacetaldehyde + 2 Ferrocytochrome c + 2 H+ (R05285, EC 1.1.2.8). Catalysed by alcohol dehydrogenase (cytochrome c): MDS_2937, MDS_2944.
- trans-3-Chloro-2-propene-1-ol => trans-3-Chloroallyl aldehyde. trans-3-Chloro-2-propene-1-ol + NAD+ <=> trans-3-Chloroallyl aldehyde + NADH + H+ (R05233, EC 1.1.1.1). Catalysed by S-(hydroxymethyl)glutathione dehydrogenase / alcohol dehydrogenase: MDS_3305, MDS_2843; alcohol dehydrogenase, propanol-preferring: MDS_0117.
- cis-3-Chloro-2-propene-1-ol => cis-3-Chloroallyl aldehyde. cis-3-Chloro-2-propene-1-ol + NAD+ <=> cis-3-Chloroallyl aldehyde + NADH + H+ (R05234, EC 1.1.1.1). Catalysed by S-(hydroxymethyl)glutathione dehydrogenase / alcohol dehydrogenase: MDS_3305, MDS_2843; alcohol dehydrogenase, propanol-preferring: MDS_0117.
